AC (cumbof/muODE): peptidoglycan recycling I
Organism: an organism or community that the file does not name
6 reactions and 4 genes.

1. Phosphoenolpyruvate:UDP-N-acetyl-D-glucosamine 1-carboxyvinyl-transferase, EC 2.5.1.7
   Phosphoenolpyruvate + UDP-N-acetylglucosamine → Phosphate + UDP-N-acetylglucosamine enolpyruvate  (cytosol)
   Genes: CP102254_1_3188

2. UDP-N-acetylmuramate:NADP+ oxidoreductase, EC 1.3.1.98
   H+ + NADH + UDP-N-acetylglucosamine enolpyruvate → NAD + UDP-MurNAc  (cytosol)
   Genes: CP102254_1_2759

3. UDP-N-acetylmuramate:NADP+ oxidoreductase, EC 1.3.1.98
   H+ + NADPH + UDP-N-acetylglucosamine enolpyruvate → NADP + UDP-MurNAc  (cytosol)
   Genes: CP102254_1_2759

4. N-Acetyl-D-glucosamine-6-phosphate amidohydrolase, EC 3.5.1.25
   H2O + N-Acetyl-D-glucosamine 6-phosphate → Acetate + D-Glucosamine phosphate  (cytosol)
   Genes: CP102254_1_1325

5. N-Acetyl-D-galactosamine 6-phosphate amidohydrolase, EC 3.5.1.25
   H2O + N-Acetyl-D-galactosamine 6-phosphate ⇌ Acetate + D-Galactosamine 6-phosphate  (cytosol)
   Genes: CP102254_1_1325

6. D-Glucosamine 1-phosphate 1,6-phosphomutase, EC 5.4.2.10
   D-Glucosamine1-phosphate ⇌ D-Glucosamine phosphate  (cytosol)
   Genes: CP102254_1_2423

Genes: CP102254_1_3188, CP102254_1_1325, CP102254_1_2423, CP102254_1_2759